Pseudomonas_aeruginosa_RSW15_SEED_model (liaochen1988/Source_code_for_Pseudomonas_Metabolomics_Paper): Fatty acid elongation
Organism: Pseudomonas aeruginosa
19 reactions and 18 genes.
The model file names no subsystems; reactions are grouped by the subsystem or pathway that their identifiers have in BiGG, VMH, KEGG or MetaCyc, so a group may be only a fragment of its pathway.

1. (S)-3-Hydroxyhexadecanoyl-CoA:NAD+ oxidoreductase (rxn03239_c0), EC 1.1.1.211, 1.1.1.35
   NAD + (S)-3-Hydroxyhexadecanoyl-CoA <=> NADH + H+ + 3-Oxopalmitoyl-CoA  (cytosol_0)
   Genes: ((fig|287.6645.peg.3897 or fig|287.6645.peg.2975 or fig|287.6645.peg.6101 or fig|287.6645.peg.4010 or fig|287.6645.peg.2131) and unknown gene) or (fig|287.6645.peg.4010 or fig|287.6645.peg.3897 or fig|287.6645.peg.2975 or fig|287.6645.peg.6101 or fig|287.6645.peg.2131)

2. myristoyl-CoA:acetylCoA C-myristoyltransferase (rxn02804_c0), EC 2.3.1.155, 2.3.1.16
   Acetyl-CoA + Myristoyl-CoA <=> CoA + 3-Oxopalmitoyl-CoA  (cytosol_0)
   Genes: fig|287.6645.peg.1120 or fig|287.6645.peg.2132 or fig|287.6645.peg.5592 or fig|287.6645.peg.3898 or fig|287.6645.peg.2976 or fig|287.6645.peg.1634

3. Hexanoyl-CoA:acetyl-CoA C-acyltransferase (rxn03248_c0), EC 2.3.1.16
   Acetyl-CoA + Hexanoyl-CoA <=> CoA + 3-Oxooctanoyl-CoA  (cytosol_0)
   Genes: fig|287.6645.peg.1120 or fig|287.6645.peg.5592 or fig|287.6645.peg.3898 or fig|287.6645.peg.2132 or fig|287.6645.peg.2976 or fig|287.6645.peg.1634

4. (S)-Hydroxyoctanoyl-CoA:NAD+ oxidoreductase (rxn03246_c0), EC 1.1.1.211, 1.1.1.35
   NAD + (S)-Hydroxyoctanoyl-CoA <=> NADH + H+ + 3-Oxooctanoyl-CoA  (cytosol_0)
   Genes: ((fig|287.6645.peg.2131 or fig|287.6645.peg.3897 or fig|287.6645.peg.2975 or fig|287.6645.peg.6101 or fig|287.6645.peg.4010) and unknown gene) or (fig|287.6645.peg.2975 or fig|287.6645.peg.6101 or fig|287.6645.peg.3897 or fig|287.6645.peg.4010 or fig|287.6645.peg.2131)

5. (S)-Hydroxydecanoyl-CoA hydro-lyase (rxn03245_c0), EC 4.2.1.17, 4.2.1.74
   (S)-Hydroxydecanoyl-CoA <=> H2O + (2E)-Decenoyl-CoA  (cytosol_0)
   Genes: fig|287.6645.peg.2131 or fig|287.6645.peg.6101 or fig|287.6645.peg.2314 or fig|287.6645.peg.2532 or fig|287.6645.peg.3897 or fig|287.6645.peg.1662 or fig|287.6645.peg.4649 or fig|287.6645.peg.5101

6. (S)-3-Hydroxydodecanoyl-CoA hydro-lyase (rxn02911_c0), EC 4.2.1.17, 4.2.1.74
   (S)-3-Hydroxydodecanoyl-CoA <=> H2O + (2E)-Dodecenoyl-CoA  (cytosol_0)
   Genes: fig|287.6645.peg.5101 or fig|287.6645.peg.4649 or fig|287.6645.peg.3897 or fig|287.6645.peg.1662 or fig|287.6645.peg.2532 or fig|287.6645.peg.2314 or fig|287.6645.peg.6101 or fig|287.6645.peg.2131

7. (S)-3-Hydroxytetradecanoyl-CoA:NAD+ oxidoreductase (rxn06777_c0), EC 1.1.1.211, 1.1.1.35
   NAD + (S)-3-Hydroxytetradecanoyl-CoA <=> NADH + H+ + 3-Oxotetradecanoyl-CoA  (cytosol_0)
   Genes: (unknown gene and (fig|287.6645.peg.4010 or fig|287.6645.peg.3897 or fig|287.6645.peg.2975 or fig|287.6645.peg.6101 or fig|287.6645.peg.2131)) or (fig|287.6645.peg.3897 or fig|287.6645.peg.2975 or fig|287.6645.peg.6101 or fig|287.6645.peg.4010 or fig|287.6645.peg.2131)

8. Lauroyl-CoA:acetyl-CoA C-acyltransferase (rxn06510_c0), EC 2.3.1.16
   Acetyl-CoA + Lauroyl-CoA <=> CoA + 3-Oxotetradecanoyl-CoA  (cytosol_0)
   Genes: fig|287.6645.peg.2132 or fig|287.6645.peg.5592 or fig|287.6645.peg.3898 or fig|287.6645.peg.1120 or fig|287.6645.peg.1634 or fig|287.6645.peg.2976

9. (S)-3-Hydroxyhexadecanoyl-CoA hydro-lyase (rxn03240_c0), EC 4.2.1.17, 4.2.1.74
   (S)-3-Hydroxyhexadecanoyl-CoA <=> H2O + (2E)-Hexadecenoyl-CoA  (cytosol_0)
   Genes: fig|287.6645.peg.2532 or fig|287.6645.peg.3897 or fig|287.6645.peg.1662 or fig|287.6645.peg.4649 or fig|287.6645.peg.5101 or fig|287.6645.peg.2131 or fig|287.6645.peg.6101 or fig|287.6645.peg.2314

10. (S)-Hydroxydecanoyl-CoA:NAD+ oxidoreductase (rxn03244_c0), EC 1.1.1.211, 1.1.1.35
   NAD + (S)-Hydroxydecanoyl-CoA <=> NADH + H+ + 3-Oxodecanoyl-CoA  (cytosol_0)
   Genes: (unknown gene and (fig|287.6645.peg.4010 or fig|287.6645.peg.2975 or fig|287.6645.peg.6101 or fig|287.6645.peg.3897 or fig|287.6645.peg.2131)) or (fig|287.6645.peg.4010 or fig|287.6645.peg.6101 or fig|287.6645.peg.2975 or fig|287.6645.peg.3897 or fig|287.6645.peg.2131)

11. Octanoyl-CoA:acetyl-CoA C-acyltransferase (rxn02680_c0), EC 2.3.1.16
   Acetyl-CoA + Octanoyl-CoA <=> CoA + 3-Oxodecanoyl-CoA  (cytosol_0)
   Genes: fig|287.6645.peg.1634 or fig|287.6645.peg.2976 or fig|287.6645.peg.1120 or fig|287.6645.peg.5592 or fig|287.6645.peg.2132 or fig|287.6645.peg.3898

12. (S)-Hydroxyoctanoyl-CoA hydro-lyase (rxn03247_c0), EC 4.2.1.17, 4.2.1.74
   (S)-Hydroxyoctanoyl-CoA <=> H2O + (2E)-Octenoyl-CoA  (cytosol_0)
   Genes: fig|287.6645.peg.3897 or fig|287.6645.peg.1662 or fig|287.6645.peg.5101 or fig|287.6645.peg.4649 or fig|287.6645.peg.2532 or fig|287.6645.peg.6101 or fig|287.6645.peg.2314 or fig|287.6645.peg.2131

13. Decanoyl-CoA:acetyl-CoA C-acyltransferase (rxn03243_c0), EC 2.3.1.16
   Acetyl-CoA + Decanoyl-CoA <=> CoA + 3-Oxododecanoyl-CoA  (cytosol_0)
   Genes: fig|287.6645.peg.1120 or fig|287.6645.peg.3898 or fig|287.6645.peg.5592 or fig|287.6645.peg.2132 or fig|287.6645.peg.2976 or fig|287.6645.peg.1634

14. (S)-3-Hydroxydodecanoyl-CoA:NAD+ oxidoreductase (rxn03242_c0), EC 1.1.1.211, 1.1.1.35
   NAD + (S)-3-Hydroxydodecanoyl-CoA <=> NADH + H+ + 3-Oxododecanoyl-CoA  (cytosol_0)
   Genes: ((fig|287.6645.peg.2131 or fig|287.6645.peg.3897 or fig|287.6645.peg.6101 or fig|287.6645.peg.2975 or fig|287.6645.peg.4010) and unknown gene) or (fig|287.6645.peg.2131 or fig|287.6645.peg.2975 or fig|287.6645.peg.6101 or fig|287.6645.peg.3897 or fig|287.6645.peg.4010)

15. (3S)-3-Hydroxyacyl-CoA:NAD+ oxidoreductase (rxn06037_c0), EC 1.1.1.-, 1.1.1.211, 1.1.1.35
   NAD + (S)-3-Hydroxyacyl-CoA <=> NADH + H+ + 3-Oxoacyl-CoA  (cytosol_0)
   Genes: fig|287.6645.peg.4010 or fig|287.6645.peg.2975 or fig|287.6645.peg.6101 or fig|287.6645.peg.3897 or fig|287.6645.peg.2131

16. (S)-Hydroxyhexanoyl-CoA:NAD+ oxidoreductase (rxn03249_c0), EC 1.1.1.211, 1.1.1.35
   NAD + (S)-Hydroxyhexanoyl-CoA <=> NADH + H+ + 3-Oxohexanoyl-CoA  (cytosol_0)
   Genes: (unknown gene and (fig|287.6645.peg.2131 or fig|287.6645.peg.4010 or fig|287.6645.peg.3897 or fig|287.6645.peg.2975 or fig|287.6645.peg.6101)) or (fig|287.6645.peg.2131 or fig|287.6645.peg.4010 or fig|287.6645.peg.3897 or fig|287.6645.peg.2975 or fig|287.6645.peg.6101)

17. butanoyl CoA acetyl CoA C butanoyltransferase (rxn00874_c0), EC 2.3.1.16, 2.3.1.9
   Acetyl-CoA + Butyryl-CoA <=> CoA + 3-Oxohexanoyl-CoA  (cytosol_0)
   Genes: (fig|287.6645.peg.5592 or fig|287.6645.peg.3898 or fig|287.6645.peg.2132 or fig|287.6645.peg.1120 or fig|287.6645.peg.2976 or fig|287.6645.peg.1634) or (fig|287.6645.peg.3898 or fig|287.6645.peg.1120 or fig|287.6645.peg.3611 or fig|287.6645.peg.1493 or fig|287.6645.peg.1634 or fig|287.6645.peg.2976)

18. (S)-3-Hydroxytetradecanoyl-CoA hydro-lyase (rxn03241_c0), EC 4.2.1.17, 4.2.1.74
   (S)-3-Hydroxytetradecanoyl-CoA <=> H2O + (2E)-Tetradecenoyl-CoA  (cytosol_0)
   Genes: fig|287.6645.peg.2532 or fig|287.6645.peg.4649 or fig|287.6645.peg.5101 or fig|287.6645.peg.3897 or fig|287.6645.peg.1662 or fig|287.6645.peg.2131 or fig|287.6645.peg.2314 or fig|287.6645.peg.6101

19. (S)-Hydroxyhexanoyl-CoA hydro-lyase (rxn03250_c0), EC 4.2.1.-, 4.2.1.17, 4.2.1.74
   (S)-Hydroxyhexanoyl-CoA => H2O + (2E)-Hexenoyl-CoA  (cytosol_0)
   Genes: unknown gene